A KEGG organism pathway
Organism: Staphylococcus aureus subsp. aureus ST228/18412 (MRSA) (Prokaryotes > Bacteria > Bacilli > Staphylococcus)
Projected from a reference pathway through KEGG orthologs, so not all of it need apply to this organism.

Reactions:
  Catechol => 2-Hydroxymuconate semialdehyde. Catechol + Oxygen <=> 2-Hydroxymuconate semialdehyde (R00816, EC 1.13.11.2). Catalysed by catechol 2,3-dioxygenase: SAI7S6_1018770.
  3-Oxoadipyl-CoA => Succinyl-CoA + Acetyl-CoA. Succinyl-CoA + Acetyl-CoA <=> CoA + 3-Oxoadipyl-CoA (R00829, EC 2.3.1.16). Catalysed by acetyl-CoA acyltransferase: SAI7S6_1001760.
  3-Hydroxypimeloyl-CoA => 3-Oxopimeloyl-CoA. 3-Hydroxypimeloyl-CoA + NAD+ <=> 3-Oxopimeloyl-CoA + NADH + H+ (R05305, EC 1.1.1.35). Catalysed by 3-hydroxyacyl-CoA dehydrogenase: SAI7S6_1001770.
  3-Oxopimeloyl-CoA => Glutaryl-CoA. 3-Oxopimeloyl-CoA + CoA <=> Glutaryl-CoA + Acetyl-CoA (R05586, EC 2.3.1.16). Catalysed by acetyl-CoA acyltransferase: SAI7S6_1001760.
  Glutaryl-CoA => Crotonoyl-CoA. Glutaryl-CoA + Electron-transferring flavoprotein <=> Crotonoyl-CoA + Reduced electron-transferring flavoprotein + CO2 (R02488, EC 1.3.8.6). Catalysed by glutaryl-CoA dehydrogenase: SAI7S6_1001780.
  Acetoacetyl-CoA => Acetyl-CoA. 2 Acetyl-CoA <=> CoA + Acetoacetyl-CoA (R00238, EC 2.3.1.16, 2.3.1.9). Catalysed by acetyl-CoA C-acetyltransferase: SAI7S6_1002720, SAI7S6_1004460; acetyl-CoA acyltransferase: SAI7S6_1001760.
  3-Sulfocatechol => 2-Hydroxymuconate. 3-Sulfocatechol + Oxygen + H2O <=> 2-Hydroxymuconate + Sulfite (R07795, EC 1.13.11.2). Catalysed by catechol 2,3-dioxygenase: SAI7S6_1018770.

Name of this pathway: Benzoate degradation - Staphylococcus aureus subsp. aureus ST228/18412 (MRSA)
KEGG pathway sauv00362
Class: Metabolism > Xenobiotics biodegradation and metabolism
